# Microbial metabolism in diverse environments - Fructilactobacillus vespulae
KEGG pathway fvs01120
Organism: Fructilactobacillus vespulae (Prokaryotes > Bacteria > Bacilli > Fructilactobacillus)
Projected from a reference pathway through KEGG orthologs, so not all of it need apply to this organism.
Only part of this genome's gene assignments is listed here.
Class: Pathway map

[Pentose phosphate pathway, archaea, fructose-6P => ribose-5P (module M00580, complete in this genome)]
1. D-Fructose 6-phosphate <=> D-arabino-Hex-3-ulose 6-phosphate. D-arabino-Hex-3-ulose 6-phosphate <=> D-Fructose 6-phosphate (R05339, EC 5.3.1.27). Catalysed by 6-phospho-3-hexuloisomerase: hxlB (R4B61_01865).
2. D-arabino-Hex-3-ulose 6-phosphate <=> D-Ribulose 5-phosphate. D-Ribulose 5-phosphate + Formaldehyde <=> D-arabino-Hex-3-ulose 6-phosphate (R05338, EC 4.1.2.43). Catalysed by 3-hexulose-6-phosphate synthase: hxlA (R4B61_01870).
3. D-Ribulose 5-phosphate <=> D-Ribose 5-phosphate. D-Ribose 5-phosphate <=> D-Ribulose 5-phosphate (R01056, EC 5.3.1.6). Catalysed by ribose 5-phosphate isomerase A: rpiA (R4B61_07360).

[Pentose phosphate pathway (Pentose phosphate cycle) (module M00004, partly present)]
1. beta-D-Glucose 6-phosphate <=> D-Glucono-1,5-lactone 6-phosphate. beta-D-Glucose 6-phosphate + NADP+ <=> D-Glucono-1,5-lactone 6-phosphate + NADPH + H+ (R02736, EC 1.1.1.363, 1.1.1.49). Catalysed by glucose-6-phosphate 1-dehydrogenase: zwf (R4B61_01960). Alternatively: beta-D-Glucose 6-phosphate + NAD+ <=> D-Glucono-1,5-lactone 6-phosphate + NADH + H+ (R10907, EC 1.1.1.363). Catalysed by glucose-6-phosphate 1-dehydrogenase: zwf.
2. D-Glucono-1,5-lactone 6-phosphate <=> 6-Phospho-D-gluconate. Reaction R02035.
3. 6-Phospho-D-gluconate <=> D-Ribulose 5-phosphate. 6-Phospho-D-gluconate + NADP+ <=> D-Ribulose 5-phosphate + CO2 + NADPH + H+ (R01528, EC 1.1.1.44). Catalysed by 6-phosphogluconate dehydrogenase: gndA (R4B61_01965). Alternatively: 6-Phospho-D-gluconate + NAD+ <=> D-Ribulose 5-phosphate + CO2 + NADH + H+ (R10221, EC 1.1.1.343). Catalysed by 6-phosphogluconate dehydrogenase: gndA.
4. D-Ribulose 5-phosphate <=> D-Xylulose 5-phosphate (R01529, EC 5.1.3.1). Catalysed by ribulose-phosphate 3-epimerase: rpe (R4B61_05510).
5. From the product of step 3: D-Ribulose 5-phosphate <=> D-Ribose 5-phosphate. Reaction R01056 (rpiA), as in step 3 of module M00580.
6. D-Ribose 5-phosphate + D-Xylulose 5-phosphate <=> Sedoheptulose 7-phosphate + D-Glyceraldehyde 3-phosphate. Reaction R01641.
7. Sedoheptulose 7-phosphate + D-Glyceraldehyde 3-phosphate <=> D-Erythrose 4-phosphate + D-Fructose 6-phosphate. Reaction R08575.
8. D-Erythrose 4-phosphate + D-Xylulose 5-phosphate <=> D-Fructose 6-phosphate + D-Glyceraldehyde 3-phosphate. Reaction R01067.
9. D-Fructose 6-phosphate <=> alpha-D-Glucose 6-phosphate. Reaction R13199.
10. alpha-D-Glucose 6-phosphate <=> beta-D-Glucose 6-phosphate. Reaction R02739.

[Further reactions]
* Acetaldehyde <=> Acetyl-CoA. Acetaldehyde + CoA + NAD+ <=> Acetyl-CoA + NADH + H+ (R00228, EC 1.2.1.10). Catalysed by acetaldehyde dehydrogenase / alcohol dehydrogenase: adhE (R4B61_01345).
* 3-Phospho-D-glyceroyl phosphate <=> D-Glyceraldehyde 3-phosphate. D-Glyceraldehyde 3-phosphate + Orthophosphate + NAD+ <=> 3-Phospho-D-glyceroyl phosphate + NADH + H+ (R01061, EC 1.2.1.12). Catalysed by glyceraldehyde 3-phosphate dehydrogenase (phosphorylating): gap (R4B61_06905).
* D-Glyceraldehyde 3-phosphate <=> Glycerone phosphate (R01015, EC 5.3.1.1). Catalysed by triosephosphate isomerase (TIM): tpiA (R4B61_06895).
* Glycine <=> L-Serine. 5,10-Methylenetetrahydrofolate + Glycine + H2O <=> Tetrahydrofolate + L-Serine (R00945, EC 2.1.2.1). Catalysed by glycine hydroxymethyltransferase: glyA (R4B61_03445), glyA (R4B61_06410).
* 2-Phospho-D-glycerate <=> Phosphoenolpyruvate. 2-Phospho-D-glycerate <=> Phosphoenolpyruvate + H2O (R00658, EC 4.2.1.11). Catalysed by enolase 1/2/3: eno (R4B61_06890).
* Acetyl phosphate <=> Acetyl-CoA. Acetyl-CoA + Orthophosphate <=> CoA + Acetyl phosphate (R00230, EC 2.3.1.8). Catalysed by phosphate acetyltransferase: pta (R4B61_06865).
* 4-Phospho-L-aspartate <=> L-Aspartate 4-semialdehyde. L-Aspartate 4-semialdehyde + Orthophosphate + NADP+ <=> 4-Phospho-L-aspartate + NADPH + H+ (R02291, EC 1.2.1.11). Catalysed by aspartate-semialdehyde dehydrogenase: R4B61_01985.
* Pyruvate <=> Phosphoenolpyruvate. ATP + Pyruvate <=> ADP + Phosphoenolpyruvate (R00200, EC 2.7.1.40). Catalysed by pyruvate kinase: pyk (R4B61_05945).
* L-Serine <=> 5,10-Methylenetetrahydromethanopterin. L-Serine + 5,6,7,8-Tetrahydromethanopterin <=> 5,10-Methylenetetrahydromethanopterin + Glycine + H2O (R09099, EC 2.1.2.1). Catalysed by glycine hydroxymethyltransferase: glyA.
* D-Gluconic acid <=> 6-Phospho-D-gluconate. ATP + D-Gluconic acid <=> ADP + 6-Phospho-D-gluconate (R01737, EC 2.7.1.12). Catalysed by gluconokinase: gntK (R4B61_04035).
* L-Aspartate 4-semialdehyde <=> (2S,4S)-4-Hydroxy-2,3,4,5-tetrahydrodipicolinate. L-Aspartate 4-semialdehyde + Pyruvate <=> (2S,4S)-4-Hydroxy-2,3,4,5-tetrahydrodipicolinate + H2O (R10147, EC 4.3.3.7). Catalysed by 4-hydroxy-tetrahydrodipicolinate synthase: dapA (R4B61_01995).
* Ammonia <=> L-Glutamine. ATP + L-Glutamate + Ammonia <=> ADP + Orthophosphate + L-Glutamine (R00253, EC 6.3.1.2). Catalysed by glutamine synthetase: glnA (R4B61_07440).
* D-Glucose 1-phosphate <=> UDP-glucose. UTP + D-Glucose 1-phosphate <=> Diphosphate + UDP-glucose (R00289, EC 2.7.7.9). Catalysed by UTP--glucose-1-phosphate uridylyltransferase: galU (R4B61_06990).
* Ethanol <=> Acetaldehyde. Ethanol + NAD+ <=> Acetaldehyde + NADH + H+ (R00754, EC 1.1.1.1). Catalysed by acetaldehyde dehydrogenase / alcohol dehydrogenase: adhE; alcohol dehydrogenase, propanol-preferring: adhP (R4B61_03080).
* beta-D-Glucose <=> D-Glucono-1,5-lactone. beta-D-Glucose + NAD+ <=> D-Glucono-1,5-lactone + NADH + H+ (R01520, EC 1.1.1.47). Catalysed by glucose 1-dehydrogenase: R4B61_02865.
* beta-D-Glucose <=> D-Glucono-1,5-lactone. beta-D-Glucose + NADP+ <=> D-Glucono-1,5-lactone + NADPH + H+ (R01521, EC 1.1.1.47). Catalysed by glucose 1-dehydrogenase: R4B61_02865.
* Butanal <=> Butanoyl-CoA. Butanal + CoA + NAD+ <=> Butanoyl-CoA + NADH + H+ (R01172, EC 1.2.1.10). Catalysed by acetaldehyde dehydrogenase / alcohol dehydrogenase: adhE.
* Benzoyl phosphate <=> Benzoate. Benzoyl phosphate + H2O <=> Benzoate + Orthophosphate (R01421, EC 3.6.1.7). Catalysed by acylphosphatase: R4B61_05320.
* L-Homoserine <=> O-Phospho-L-homoserine. ATP + L-Homoserine <=> ADP + O-Phospho-L-homoserine (R01771, EC 2.7.1.39). Catalysed by homoserine kinase: thrB (R4B61_04015).
* O-Phospho-L-homoserine <=> L-Threonine. O-Phospho-L-homoserine + H2O <=> L-Threonine + Orthophosphate (R01466, EC 4.2.3.1). Catalysed by threonine synthase: thrC (R4B61_04010).
* (S)-Lactate <=> Pyruvate. (S)-Lactate + NAD+ <=> Pyruvate + NADH + H+ (R00703, EC 1.1.1.27). Catalysed by L-lactate dehydrogenase: R4B61_03670.
* LL-2,6-Diaminoheptanedioate <=> meso-2,6-Diaminoheptanedioate (R02735, EC 5.1.1.7). Catalysed by diaminopimelate epimerase: dapF (R4B61_02020).
* meso-2,6-Diaminoheptanedioate <=> L-Lysine. meso-2,6-Diaminoheptanedioate <=> L-Lysine + CO2 (R00451, EC 4.1.1.20). Catalysed by diaminopimelate decarboxylase: lysA (R4B61_02010).
* 2,3,4,5-Tetrahydrodipicolinate <=> (2S,4S)-4-Hydroxy-2,3,4,5-tetrahydrodipicolinate. 2,3,4,5-Tetrahydrodipicolinate + NAD+ + H2O <=> (2S,4S)-4-Hydroxy-2,3,4,5-tetrahydrodipicolinate + NADH + H+ (R04198, EC 1.17.1.8). Catalysed by 4-hydroxy-tetrahydrodipicolinate reductase: dapB (R4B61_01990).
* 2,3,4,5-Tetrahydrodipicolinate <=> (2S,4S)-4-Hydroxy-2,3,4,5-tetrahydrodipicolinate. 2,3,4,5-Tetrahydrodipicolinate + NADP+ + H2O <=> (2S,4S)-4-Hydroxy-2,3,4,5-tetrahydrodipicolinate + NADPH + H+ (R04199, EC 1.17.1.8). Catalysed by 4-hydroxy-tetrahydrodipicolinate reductase: dapB.
* trans-3-Chloro-2-propene-1-ol <=> trans-3-Chloroallyl aldehyde. trans-3-Chloro-2-propene-1-ol + NAD+ <=> trans-3-Chloroallyl aldehyde + NADH + H+ (R05233, EC 1.1.1.1). Catalysed by acetaldehyde dehydrogenase / alcohol dehydrogenase: adhE; alcohol dehydrogenase, propanol-preferring: adhP.
* cis-3-Chloro-2-propene-1-ol <=> cis-3-Chloroallyl aldehyde. cis-3-Chloro-2-propene-1-ol + NAD+ <=> cis-3-Chloroallyl aldehyde + NADH + H+ (R05234, EC 1.1.1.1). Catalysed by acetaldehyde dehydrogenase / alcohol dehydrogenase: adhE; alcohol dehydrogenase, propanol-preferring: adhP.
* 1-Hydroxymethylnaphthalene <=> 1-Naphthaldehyde. 1-Hydroxymethylnaphthalene + NAD+ <=> 1-Naphthaldehyde + NADH + H+ (R06917, EC 1.1.1.1). Catalysed by acetaldehyde dehydrogenase / alcohol dehydrogenase: adhE; alcohol dehydrogenase, propanol-preferring: adhP.
* (2-Naphthyl)methanol <=> 2-Naphthaldehyde. (2-Naphthyl)methanol + NAD+ <=> 2-Naphthaldehyde + NADH + H+ (R06927, EC 1.1.1.1). Catalysed by acetaldehyde dehydrogenase / alcohol dehydrogenase: adhE; alcohol dehydrogenase, propanol-preferring: adhP.

[Modules complete in this genome]
* Phosphate acetyltransferase-acetate kinase pathway, acetyl-CoA => acetate (M00579)
* Pentose phosphate pathway, archaea, fructose-6P => ribose-5P (M00580)
